De Novo Triacylglycerol Biosynthesis TG(i-20:0/i-12:0/i-13:0) (SMP0111194, PW112237)

Organism: Bos taurus
Category: Metabolic
Propagated by homology from PW041282

Description:
A triglyceride (TG, triacylglycerol, TAG, or triacylglyceride) is an ester derived from glycerol and three fatty acids. Triglycerides are the main constituents of body fat in humans and other animals, as well as vegetable fat. They are also present in the blood to enable the bidirectional transference of adipose fat and blood glucose from the liver, and are a major component of human skin oils (Wikipedia). De novo biosynthesis of triglycerides is also known as the phosphatidic acid pathway, and it is mainly associated with the liver and adipose tissue. All membrane-localized enzymes are coloured dark green in the image. First, dihydroxyacetone phosphate (or glycerone phosphate) from glycolysis is used by the cytosolic enzyme glycerol-3-phosphate dehydrogenase [NAD(+)] to synthesize sn-glycerol 3-phosphate. Second, the mitochondrial outer membrane enzyme glycerol-3-phosphate acyltransferase esterifies an acyl-group to the sn-1 position of sn-glycerol 3-phosphate to form 1-acyl-sn-glycerol 3-phosphate (lysophosphatidic acid or LPA). The next three steps are localized to the endoplasmic reticulum membrane. The enzyme 1-acyl-sn-glycerol-3-phosphate acyltransferase converts LPA into phosphatidic acid (1,2-diacyl-sn-glycerol 3-phosphate) by esterifying an acyl-group to the sn-2 position of the glycerol backbone. Next, magnesium-dependent phosphatidate phosphatase catalyzes the conversion of phosphatidic acid into diacylglycerol. Last, the enzyme diacylglycerol O-acyltransferase synthesizes triacylglycerol from diacylglycerol and a fatty acyl-CoA.

Proteins:
Glycerol-3-phosphate dehydrogenase [NAD(+)], cytoplasmic (GPD1, Q5EA88); Dihydroxyacetone phosphate acyltransferase (GNPAT, A4IF87); Lipin 1 (LPIN1, E1BPE8); Diacylglycerol O-acyltransferase 1 (DGAT1, Q8MK44); 1-acyl-sn-glycerol-3-phosphate acyltransferase alpha (AGPAT1, Q95JH2)

Metabolites:
Coenzyme A; DG(i-20:0/i-12:0/0:0); Dihydroxyacetone phosphate; Glycerol 3-phosphate; Hydrogen Ion; Isododecanoyl-CoA; Isoeicosanoyl-CoA; Isotridecanoyl-CoA; LPA(i-20:0/0:0); NAD; NADH; PA(i-20:0/i-12:0); Phosphate; TG(i-20:0/i-12:0/i-13:0); Water

Reactions and transport:
1. NADH + Dihydroxyacetone phosphate + Hydrogen Ion => NAD + Glycerol 3-phosphate; enzyme: Glycerol-3-phosphate dehydrogenase [NAD(+)], cytoplasmic (GPD1)
2. Isoeicosanoyl-CoA + Glycerol 3-phosphate => Coenzyme A + LPA(i-20:0/0:0); enzyme: Dihydroxyacetone phosphate acyltransferase (GNPAT)
3. Transport: LPA(i-20:0/0:0) [Mitochondrial Outer Membrane] => LPA(i-20:0/0:0) [Endoplasmic Reticulum Membrane]
4. LPA(i-20:0/0:0) + Isododecanoyl-CoA => Coenzyme A + PA(i-20:0/i-12:0); enzyme: 1-acyl-sn-glycerol-3-phosphate acyltransferase alpha (AGPAT1)
5. PA(i-20:0/i-12:0) + Water => DG(i-20:0/i-12:0/0:0) + Phosphate; enzyme: Lipin 1 (LPIN1)
6. DG(i-20:0/i-12:0/0:0) + Isotridecanoyl-CoA => Coenzyme A + TG(i-20:0/i-12:0/i-13:0); enzyme: Diacylglycerol O-acyltransferase 1 (DGAT1)

Linked pathways:
Glycolysis via Dihydroxyacetone phosphate

References:
PMID 8944226